One subsystem of iJL208 with inactive CHTNDAe (jclachance/iJL208), a genome-scale metabolic model of an organism or community that the file does not name: 5 reactions and 4 genes.

1. Acyl-(acyl carrier protein):phosphate acyltransferase (C18:0)
   H+ + Octadecanoyl-ACP (n-C18:0ACP) + Phosphate -> acyl carrier protein + Octadecanoyl-phosphate (n-C18:0)  (cytosol)
   Genes: plsX [Mfl230]

2. Acyl-phosphate:glycerol-3-phosphate acyltransferase (C18:0)
   Glycerol 3-phosphate + Octadecanoyl-phosphate (n-C18:0) -> 1-octadecanoyl-sn-glycerol 3-phosphate + H+ + Phosphate  (cytosol)
   Genes: ygiH [Mfl337]

3. 1-octadecanoyl-sn-glycerol 3-phosphate O-acyltransferase (n-C18:0), EC 2.3.1.51
   1-octadecanoyl-sn-glycerol 3-phosphate + Octadecanoyl-ACP (n-C18:0ACP) -> acyl carrier protein + 1,2-dioctadecanoyl-sn-glycerol 3-phosphate/Phosphatidic acid  (cytosol)
   Genes: Mfl382

4. Phosphatidate phosphatase
   H2O + 1,2-dioctadecanoyl-sn-glycerol 3-phosphate/Phosphatidic acid <-> 1,2-Diacyl-sn-glycerol + Phosphate  (cytosol)

5. NAD-dependent glycerol-3-phosphate dehydrogenase, EC 1.1.1.8, 1.1.1.94
   Glycerol 3-phosphate + NAD+ <-> Dihydroxyacetone phosphate + H+ + NADH  (cytosol)
   Genes: gpsA [Mfl200]

Subsystem: Glycerophospholipid Metabolism